dipicolinate biosynthesis in an organism or community that the file does not name
Subsystem of SRR22360836_bin.1 (ParkinsonLab/Chicken_microbiome), a genome-scale metabolic model of an organism or community that the file does not name. It holds 3 reactions and 3 genes.

1. ATP:L-aspartate 4-phosphotransferase, EC 2.7.2.4
   ATP + L-Aspartate ⇌ ADP + 4-Phospho-L-aspartate  (cytosol)
   Genes: k141_109975_6653_7651
   KEGG R00480; MetaNetX MNXR96085

2. L-Aspartate-4-semialdehyde:NADP+ oxidoreductase (phosphorylating), EC 1.2.1.11
   Phosphate + NADP + L-Aspartate4-semialdehyde ⇌ H+ + NADPH + 4-Phospho-L-aspartate  (cytosol)
   Genes: k141_74828_5154_4180
   KEGG R02291; MetaNetX MNXR96039

3. L-Aspartate-4-semialdehyde hydro-lyase (adding pyruvate and cyclizing), EC 4.3.3.7, 4.2.1.52
   Pyruvate + L-Aspartate4-semialdehyde → H2O + H+ + (2S,4S)-4-Hydroxy-2,3,4,5-tetrahydrodipicolinate  (cytosol)
   Genes: k141_21066_21278_22120

Genes: k141_109975_6653_7651, k141_74828_5154_4180, k141_21066_21278_22120